One subsystem of SRR9205807.asm1 (Gibbons-Lab/2021_microbiome_course_data), a genome-scale metabolic model of an organism or community that the file does not name: 3 reactions and 2 genes.
The model file names no subsystems; reactions are grouped by the subsystem or pathway that their identifiers have in BiGG, VMH, KEGG or MetaCyc, so a group may be only a fragment of its pathway.

- (S)-3-Methyl-2-oxopentanoate + L-Glutamate <=> 2-Oxoglutarate + L-Isoleucine in the cytosol. Branched-chain-amino-acid transaminase, encoded by k141_20_104.
- (S)-3-Methyl-2-oxopentanoate + CoA + 4 H+ + NAD+ => CO2 + 2-methylbutanoyl-CoA + NADH in the cytosol. OIVD2E, no gene assigned.
- 3-Methyl-2-oxobutanoate + CoA + Oxidized ferredoxin => CO2 + Reduced ferredoxin + H+ + Isobutyryl-CoA in the cytosol. VOR2bE, encoded by k141_58_155.

Genes: k141_20_104, k141_58_155

Subsystem: Stickland Reaction